Valine, leucine, and isoleucine metabolism in Streptomyces coelicolor A3(2)
Subsystem of No description (dengxiao01/model_contorl), a genome-scale metabolic model of Streptomyces coelicolor A3(2). It holds 4 reactions and 5 genes.
The model file names no subsystems; reactions are grouped by the subsystem or pathway that their identifiers have in BiGG, VMH, KEGG or MetaCyc, so a group may be only a fragment of its pathway.

1. mnxr105183, EC 1.4.1.-, 1.4.1.20, 1.4.1.23, 1.4.1.8, 1.4.1.9
   NADH + H(+) + NH4(+) + 3-methyl-2-oxobutanoate <-> L-valine + NAD(+) + H2O  (generic compartment 1)
   Genes: vdh;SCO4089;SCD25.25c
   Rhea 30763, 30764; KEGG R01434; MetaNetX MNXR105183

2. mnxr145320, EC 1.1.1.86
   (2R,3R)-2,3-dihydroxy-3-methylpentanoate + NADP(+) <-> H(+) + (S)-2-ethyl-2-hydroxy-3-oxobutanoate + NADPH  (generic compartment 1)
   Genes: ilvC1;ilvC;SCO5514;SC8D9.26 or ilvC2;SCO7154;SC9A4.16c
   Rhea 13493, 13494; MetaNetX MNXR145320

3. mnxr188277, EC 2.3.3.13, 4.1.3.12
   acetyl-CoA + 3-methyl-2-oxobutanoate + H2O <-> H(+) + CoA + (2S)-2-isopropylmalate  (generic compartment 1)
   Genes: leuA;SCO2528;SCC117.01c;SCC121.31c
   Rhea 21524, 21525; KEGG R01213; MetaNetX MNXR188277

4. mnxr97358, EC 4.2.1.9
   3-methyl-2-oxobutanoate + H2O <-> (2R)-2,3-dihydroxy-3-methylbutanoate  (generic compartment 1)
   Genes: ilvD;SCO3345;SCE7.12c
   Rhea 20936, 20937; KEGG R01209, R04441; MetaNetX MNXR97358